A KEGG organism pathway
Organism: Candidatus Fluviicola riflensis (Prokaryotes > Bacteria > Bacteroidota > Fluviicola)
Genes are placed on KEGG's reference pathway by orthology. The organism may not use every step.

## Reaction sequence 1
(1) ADP => dADP. dADP + Thioredoxin disulfide + H2O <=> Thioredoxin + ADP (R02017, EC 1.17.4.1). Catalysed by ribonucleoside-diphosphate reductase alpha chain: CHH17_19495; ribonucleoside-diphosphate reductase beta chain: CHH17_19500.
(2) dADP <=> dATP. ATP + dADP <=> ADP + dATP (R01137, EC 2.7.4.6). Catalysed by nucleoside-diphosphate kinase: CHH17_03820.
(3) New starting compound: GDP => dGDP. dGDP + Thioredoxin disulfide + H2O <=> GDP + Thioredoxin (R02019, EC 1.17.4.1). Catalysed by ribonucleoside-diphosphate reductase alpha chain: CHH17_19495; ribonucleoside-diphosphate reductase beta chain: CHH17_19500.
(4) dGDP <=> dGTP. ATP + dGDP <=> ADP + dGTP (R01857, EC 2.7.4.6). Catalysed by nucleoside-diphosphate kinase: CHH17_03820.
(5) New starting compound: CDP => dCDP. dCDP + Thioredoxin disulfide + H2O <=> Thioredoxin + CDP (R02024, EC 1.17.4.1). Catalysed by ribonucleoside-diphosphate reductase alpha chain: CHH17_19495; ribonucleoside-diphosphate reductase beta chain: CHH17_19500.
(6) dCDP <=> dCTP. ATP + dCDP <=> ADP + dCTP (R02326, EC 2.7.4.6). Catalysed by nucleoside-diphosphate kinase: CHH17_03820.
(7) New starting compound: UDP <=> dUDP. dUDP + Thioredoxin disulfide + H2O <=> Thioredoxin + UDP (R02018, EC 1.17.4.1). Catalysed by ribonucleoside-diphosphate reductase alpha chain: CHH17_19495; ribonucleoside-diphosphate reductase beta chain: CHH17_19500.
(8) dUDP <=> dUTP. ATP + dUDP <=> ADP + dUTP (R02331, EC 2.7.4.6). Catalysed by nucleoside-diphosphate kinase: CHH17_03820.

## Reaction sequence 2
(1) IMP => Xanthosine 5'-phosphate. IMP + NAD+ + H2O <=> Xanthosine 5'-phosphate + NADH + H+ (R01130, EC 1.1.1.205). Catalysed by IMP dehydrogenase: CHH17_15365.
(2) Xanthosine 5'-phosphate => GMP. ATP + Xanthosine 5'-phosphate + Ammonia <=> AMP + Diphosphate + GMP (R01230, EC 6.3.5.2). Catalysed by GMP synthase (glutamine-hydrolysing): CHH17_05275, CHH17_09205. Alternatively: ATP + Xanthosine 5'-phosphate + L-Glutamine + H2O <=> AMP + Diphosphate + GMP + L-Glutamate (R01231, EC 6.3.5.2). Catalysed by GMP synthase (glutamine-hydrolysing): CHH17_05275, CHH17_09205.
(3) GMP <=> GDP. ATP + GMP <=> ADP + GDP (R00332, EC 2.7.4.8). Catalysed by guanylate kinase: CHH17_18965.
(4) GDP <=> GTP. ATP + GDP <=> ADP + GTP (R00330, EC 2.7.4.6). Catalysed by nucleoside-diphosphate kinase: CHH17_03820.

## Reaction sequence 3
(1) UMP <=> UDP. ATP + UMP <=> ADP + UDP (R00158, EC 2.7.4.22). Catalysed by uridylate kinase: CHH17_03235.
(2) UDP <=> UTP. ATP + UDP <=> ADP + UTP (R00156, EC 2.7.4.6). Catalysed by nucleoside-diphosphate kinase: CHH17_03820.
(3) UTP => CTP. ATP + UTP + Ammonia <=> ADP + Orthophosphate + CTP (R00571, EC 6.3.4.2). Catalysed by CTP synthase: CHH17_08940. Alternatively: ATP + UTP + L-Glutamine + H2O <=> ADP + Orthophosphate + CTP + L-Glutamate (R00573, EC 6.3.4.2). Catalysed by CTP synthase: CHH17_08940.
(4) CTP <=> CDP. ATP + CDP <=> ADP + CTP (R00570, EC 2.7.4.6). Catalysed by nucleoside-diphosphate kinase: CHH17_03820.

## Reaction sequence 4
(1) IMP => N6-(1,2-Dicarboxyethyl)-AMP. GTP + IMP + L-Aspartate <=> GDP + Orthophosphate + N6-(1,2-Dicarboxyethyl)-AMP (R01135, EC 6.3.4.4). Catalysed by adenylosuccinate synthase: CHH17_03590.
(2) N6-(1,2-Dicarboxyethyl)-AMP => AMP. N6-(1,2-Dicarboxyethyl)-AMP <=> Fumarate + AMP (R01083, EC 4.3.2.2). Catalysed by adenylosuccinate lyase: CHH17_03030.
(3) AMP <=> ADP. ATP + AMP <=> 2 ADP (R00127, EC 2.7.4.3). Catalysed by adenylate kinase: CHH17_01260.
(4) ADP <=> ATP. ATP + NDP <=> ADP + Nucleoside triphosphate (R00331, EC 2.7.4.6). Catalysed by nucleoside-diphosphate kinase: CHH17_03820.

## Reaction sequence 5 (genes listed for only part of it)
(1) UDP <=> dUDP. Reaction R02018 (CHH17_19495, CHH17_19500), as in step 7 of reaction sequence 1.
(2) dUDP <=> dUTP. Reaction R02331 (CHH17_03820), as in step 8 of reaction sequence 1.
(3) dUTP => dUMP. dUTP + H2O <=> dUMP + Diphosphate (R02100, EC 3.6.1.23). Catalysed by dUTP diphosphatase: CHH17_19130.
(4) dUMP => dTMP. dUMP + 5,10-Methylenetetrahydrofolate <=> Dihydrofolate + dTMP (R02101, EC 2.1.1.45). Catalysed by thymidylate synthase: CHH17_14390.
(5) dTMP => dTDP. Reaction R02094. No gene is listed for this step.
(6) dTDP <=> dTTP. ATP + dTDP <=> ADP + dTTP (R02093, EC 2.7.4.6). Catalysed by nucleoside-diphosphate kinase: CHH17_03820.

## Reaction sequence 6 (genes listed for only part of it)
(1) GMP => Guanosine. GMP + H2O <=> Guanosine + Orthophosphate (R01227, EC 3.1.3.5). Catalysed by 5'-nucleotidase: CHH17_05025; 5'/3'-nucleotidase: CHH17_16700.
(2) Guanosine <=> Guanine. Guanosine + Orthophosphate <=> Guanine + alpha-D-Ribose 1-phosphate (R02147, EC 2.4.2.1). Catalysed by purine-nucleoside phosphorylase: CHH17_05930.
(3) Guanine => Xanthine. Reaction R01676. No gene is listed for this step.
(4) Xanthine => Urate. Reaction R02103 or R02107. No gene is listed for this step.

## Further reactions
- IMP => Inosine. IMP + H2O <=> Inosine + Orthophosphate (R01126, EC 3.1.3.5). Catalysed by 5'-nucleotidase: CHH17_05025; 5'/3'-nucleotidase: CHH17_16700.
- AMP => Adenosine. AMP + H2O <=> Adenosine + Orthophosphate (R00183, EC 3.1.3.5). Catalysed by 5'-nucleotidase: CHH17_05025; 5'/3'-nucleotidase: CHH17_16700.
- Inosine <=> Hypoxanthine. Inosine + Orthophosphate <=> Hypoxanthine + alpha-D-Ribose 1-phosphate (R01863, EC 2.4.2.1). Catalysed by purine-nucleoside phosphorylase: CHH17_05930.
- AMP => Adenine. AMP + H2O <=> Adenine + D-Ribose 5-phosphate (R00182, EC 3.2.2.4). Catalysed by AMP nucleosidase: CHH17_18440.
- Adenine <=> AMP. AMP + Diphosphate <=> Adenine + 5-Phospho-alpha-D-ribose 1-diphosphate (R00190, EC 2.4.2.7). Catalysed by adenine phosphoribosyltransferase: CHH17_01715.
- Hypoxanthine => IMP. IMP + Diphosphate <=> Hypoxanthine + 5-Phospho-alpha-D-ribose 1-diphosphate (R01132, EC 2.4.2.8). Catalysed by hypoxanthine phosphoribosyltransferase: hpt (CHH17_01265).
- dGMP => Deoxyguanosine. dGMP + H2O <=> Deoxyguanosine + Orthophosphate (R01968, EC 3.1.3.5). Catalysed by 5'-nucleotidase: CHH17_05025; 5'/3'-nucleotidase: CHH17_16700.
- Deoxyguanosine <=> Guanine. Deoxyguanosine + Orthophosphate <=> Guanine + 2-Deoxy-D-ribose 1-phosphate (R01969, EC 2.4.2.1). Catalysed by purine-nucleoside phosphorylase: CHH17_05930.
- Guanine => GMP. GMP + Diphosphate <=> Guanine + 5-Phospho-alpha-D-ribose 1-diphosphate (R01229, EC 2.4.2.8). Catalysed by hypoxanthine phosphoribosyltransferase: hpt.
- dGMP <=> dGDP. ATP + dGMP <=> ADP + dGDP (R02090, EC 2.7.4.8). Catalysed by guanylate kinase: CHH17_18965.
- Uracil => UMP. UMP + Diphosphate <=> Uracil + 5-Phospho-alpha-D-ribose 1-diphosphate (R00966, EC 2.4.2.9). Catalysed by uracil phosphoribosyltransferase: CHH17_02235; pyrimidine operon attenuation protein / uracil phosphoribosyltransferase: CHH17_07335, CHH17_09635.
- UMP => Uridine. UMP + H2O <=> Uridine + Orthophosphate (R00963, EC 3.1.3.5). Catalysed by 5'-nucleotidase: CHH17_05025; 5'/3'-nucleotidase: CHH17_16700.
- Uridine => UMP. ATP + Uridine <=> ADP + UMP (R00964, EC 2.7.1.48). Catalysed by uridine kinase: CHH17_18385.
- Uridine => UMP. GTP + Uridine <=> GDP + UMP (R00968, EC 2.7.1.48). Catalysed by uridine kinase: CHH17_18385.
- Uridine <=> Uracil. Uridine + Orthophosphate <=> Uracil + alpha-D-Ribose 1-phosphate (R01876, EC 2.4.2.3). Catalysed by uridine phosphorylase: CHH17_04750.
- CMP => Cytidine. CMP + H2O <=> Cytidine + Orthophosphate (R00511, EC 3.1.3.5). Catalysed by 5'-nucleotidase: CHH17_05025; 5'/3'-nucleotidase: CHH17_16700.
- Cytidine => CMP. ATP + Cytidine <=> ADP + CMP (R00513, EC 2.7.1.48). Catalysed by uridine kinase: CHH17_18385.
- CMP <=> CDP. ATP + CMP <=> ADP + CDP (R00512, EC 2.7.4.25). Catalysed by CMP/dCMP kinase: CHH17_05095.
- Cytidine => CMP. GTP + Cytidine <=> GDP + CMP (R00517, EC 2.7.1.48). Catalysed by uridine kinase: CHH17_18385.
- Cytidine => Uridine. Cytidine + H2O <=> Uridine + Ammonia (R01878, EC 3.5.4.5). Catalysed by cytidine deaminase: CHH17_01170.
- dCMP => dUMP. dCMP + H2O <=> dUMP + Ammonia (R01663, EC 3.5.4.12). Catalysed by dCMP deaminase: CHH17_18855.
- dUMP => Deoxyuridine. dUMP + H2O <=> Deoxyuridine + Orthophosphate (R02102, EC 3.1.3.5). Catalysed by 5'-nucleotidase: CHH17_05025; 5'/3'-nucleotidase: CHH17_16700.
- Deoxyuridine => dUMP. ATP + Deoxyuridine <=> ADP + dUMP (R02099, EC 2.7.1.21). Catalysed by thymidine kinase: CHH17_17555.
- dCMP => Deoxycytidine. dCMP + H2O <=> Deoxycytidine + Orthophosphate (R01664, EC 3.1.3.5). Catalysed by 5'-nucleotidase: CHH17_05025; 5'/3'-nucleotidase: CHH17_16700.
- Deoxycytidine => dCMP. ATP + Deoxycytidine <=> ADP + dCMP (R01666, EC 2.7.1.74). Catalysed by deoxyadenosine/deoxycytidine kinase: CHH17_15590.
- dCMP <=> dCDP. ATP + dCMP <=> ADP + dCDP (R01665, EC 2.7.4.25). Catalysed by CMP/dCMP kinase: CHH17_05095.
- Deoxycytidine => Deoxyuridine. Deoxycytidine + H2O <=> Deoxyuridine + Ammonia (R02485, EC 3.5.4.5). Catalysed by cytidine deaminase: CHH17_01170.
- dTMP => Thymidine. dTMP + H2O <=> Thymidine + Orthophosphate (R01569, EC 3.1.3.5). Catalysed by 5'-nucleotidase: CHH17_05025; 5'/3'-nucleotidase: CHH17_16700.
- Thymidine => dTMP. ATP + Thymidine <=> ADP + dTMP (R01567, EC 2.7.1.21). Catalysed by thymidine kinase: CHH17_17555.
- dTTP => dTMP. dTTP + H2O <=> dTMP + Diphosphate (R11323, EC 3.6.1.-). Catalysed by nucleoside triphosphate pyrophosphatase: maf (CHH17_07240).
- Adenosine <=> Adenine. Adenosine + Orthophosphate <=> Adenine + alpha-D-Ribose 1-phosphate (R01561, EC 2.4.2.1). Catalysed by purine-nucleoside phosphorylase: CHH17_05930.
- Xanthine => Xanthosine 5'-phosphate. Xanthosine 5'-phosphate + Diphosphate <=> Xanthine + 5-Phospho-alpha-D-ribose 1-diphosphate (R02142, EC 2.4.2.8). Catalysed by hypoxanthine phosphoribosyltransferase: hpt.
- Xanthosine 5'-phosphate => Xanthosine. Xanthosine 5'-phosphate + H2O <=> Xanthosine + Orthophosphate (R02719, EC 3.1.3.5). Catalysed by 5'-nucleotidase: CHH17_05025; 5'/3'-nucleotidase: CHH17_16700.
- Xanthosine <=> Xanthine. Xanthosine + Orthophosphate <=> Xanthine + alpha-D-Ribose 1-phosphate (R02297, EC 2.4.2.1). Catalysed by purine-nucleoside phosphorylase: CHH17_05930.
- UTP => UMP. UTP + H2O <=> UMP + Diphosphate (R00662, EC 3.6.1.-). Catalysed by nucleoside triphosphate pyrophosphatase: maf.
- CTP => CMP. CTP + H2O <=> CMP + Diphosphate (R00515, EC 3.6.1.-). Catalysed by nucleoside triphosphate pyrophosphatase: maf.
- XTP => Xanthosine 5'-phosphate. XTP + H2O <=> Xanthosine 5'-phosphate + Diphosphate (R02720, EC 3.6.1.66). Catalysed by XTP/dITP diphosphohydrolase: rdgB (CHH17_14030).
- dIDP <=> dITP. ATP + dIDP <=> ADP + dITP (R03530, EC 2.7.4.6). Catalysed by nucleoside-diphosphate kinase: CHH17_03820.
- dITP => 2'-Deoxyinosine 5'-phosphate. dITP + H2O <=> 2'-Deoxyinosine 5'-phosphate + Diphosphate (R03531, EC 3.6.1.66). Catalysed by XTP/dITP diphosphohydrolase: rdgB.
- 2'-Deoxyinosine 5'-phosphate => Deoxyinosine. 2'-Deoxyinosine 5'-phosphate + H2O <=> Deoxyinosine + Orthophosphate (R12958, EC 3.1.3.5). Catalysed by 5'-nucleotidase: CHH17_05025; 5'/3'-nucleotidase: CHH17_16700.
- Deoxyinosine <=> Hypoxanthine. Deoxyinosine + Orthophosphate <=> Hypoxanthine + 2-Deoxy-D-ribose 1-phosphate (R02748, EC 2.4.2.1). Catalysed by purine-nucleoside phosphorylase: CHH17_05930.
- IDP <=> ITP. ATP + IDP <=> ADP + ITP (R00722, EC 2.7.4.6). Catalysed by nucleoside-diphosphate kinase: CHH17_03820.
- dAMP <=> dADP. ATP + dAMP <=> ADP + dADP (R01547, EC 2.7.4.3). Catalysed by adenylate kinase: CHH17_01260.
- dAMP => Deoxyadenosine. dAMP + H2O <=> Deoxyadenosine + Orthophosphate (R02088, EC 3.1.3.5). Catalysed by 5'-nucleotidase: CHH17_05025; 5'/3'-nucleotidase: CHH17_16700.
- Deoxyadenosine => dAMP. ATP + Deoxyadenosine <=> ADP + dAMP (R02089, EC 2.7.1.76). Catalysed by deoxyadenosine/deoxycytidine kinase: CHH17_15590.
- Deoxyadenosine <=> Adenine. Deoxyadenosine + Orthophosphate <=> Adenine + 2-Deoxy-D-ribose 1-phosphate (R02557, EC 2.4.2.1). Catalysed by purine-nucleoside phosphorylase: CHH17_05930.

The pathway described above: Nucleotide metabolism - Candidatus Fluviicola riflensis
KEGG pathway flu01232
Class: Pathway map

## Modules complete in this genome
- Adenine ribonucleotide biosynthesis, IMP => ADP,ATP (M00049)
- Guanine ribonucleotide biosynthesis, IMP => GDP,GTP (M00050)
- Pyrimidine ribonucleotide biosynthesis, UMP => UDP/UTP,CDP/CTP (M00052)
- Deoxyribonucleotide biosynthesis, ADP/GDP/CDP/UDP => dATP/dGTP/dCTP/dUTP (M00053)
